Glycolysis / Gluconeogenesis in an organism or community that the file does not name
Subsystem of Tepidimicrobiaceae_MAG_06__testmultiplegenomes_RAST_fbamodel_SEED_model (TheMEMOLab/SalmonMicrobialGenomeAtlas_SMGA), a genome-scale metabolic model of an organism or community that the file does not name. It holds 11 reactions and 11 genes.
The model file names no subsystems; reactions are grouped by the subsystem or pathway that their identifiers have in BiGG, VMH, KEGG or MetaCyc, so a group may be only a fragment of its pathway.

1. ATP oxaloacetate carboxy lyase transphosphorylatingphosphoenolpyruvate forming (rxn00247_c0), EC 4.1.1.49
   ATP + Oxaloacetate -> ADP + CO2 + Phosphoenolpyruvate  (cytosol_0)
   Genes: Tepidimicrobiaceae_MAG_06__testmultiplegenomes.RAST.CDS.1699

2. ATP pyruvate 2 O phosphotransferase (rxn00148_c0), EC 2.7.1.40
   ADP + Phosphoenolpyruvate + H+ -> ATP + Pyruvate  (cytosol_0)
   Genes: Tepidimicrobiaceae_MAG_06__testmultiplegenomes.RAST.CDS.947

3. (S)-Lactate:NAD+ oxidoreductase (rxn00499_c0), EC 1.1.1.27
   NAD + L-Lactate <-> NADH + Pyruvate + H+  (cytosol_0)
   Genes: Tepidimicrobiaceae_MAG_06__testmultiplegenomes.RAST.CDS.930

4. 2 phospho D glycerate hydro lyase phosphoenolpyruvate forming (rxn00459_c0), EC 4.2.1.11
   2-Phospho-D-glycerate <-> H2O + Phosphoenolpyruvate  (cytosol_0)
   Genes: Tepidimicrobiaceae_MAG_06__testmultiplegenomes.RAST.CDS.1287

5. D-Glyceraldehyde-3-phosphate:NAD+ oxidoreductase(phosphorylating) (rxn00781_c0), EC 1.2.1.12, 1.2.1.59
   NAD + Phosphate + Glyceraldehyde3-phosphate <-> NADH + H+ + 1,3-Bisphospho-D-glycerate  (cytosol_0)
   Genes: Tepidimicrobiaceae_MAG_06__testmultiplegenomes.RAST.CDS.1291

6. ATP:3-phospho-D-glycerate 1-phosphotransferase (rxn01100_c0), EC 2.7.2.3
   ATP + 3-Phosphoglycerate <-> ADP + 1,3-Bisphospho-D-glycerate  (cytosol_0)
   Genes: Tepidimicrobiaceae_MAG_06__testmultiplegenomes.RAST.CDS.1290

7. beta-D-Glucose 6-phosphate ketol-isomerase (rxn02380_c0), EC 5.3.1.9
   beta-D-Glucose 6-phosphate <-> D-fructose-6-phosphate  (cytosol_0)
   Genes: Tepidimicrobiaceae_MAG_06__testmultiplegenomes.RAST.CDS.1683 or Tepidimicrobiaceae_MAG_06__testmultiplegenomes.RAST.CDS.921

8. D glyceraldehyde 3 phosphate aldose ketose isomerase (rxn00747_c0), EC 5.3.1.1
   Glyceraldehyde3-phosphate <-> Glycerone-phosphate  (cytosol_0)
   Genes: Tepidimicrobiaceae_MAG_06__testmultiplegenomes.RAST.CDS.1289

9. 2-Phospho-D-glycerate 2,3-phosphomutase (rxn01106_c0), EC 5.4.2.1, 5.4.2.11, 5.4.2.12
   2-Phospho-D-glycerate <-> 3-Phosphoglycerate  (cytosol_0)
   Genes: Tepidimicrobiaceae_MAG_06__testmultiplegenomes.RAST.CDS.1428 or Tepidimicrobiaceae_MAG_06__testmultiplegenomes.RAST.CDS.1288

10. Acetate:CoA ligase (ADP-forming) (rxn00172_c0), EC 6.2.1.13
   Acetate + ATP + CoA -> Phosphate + Acetyl-CoA + ADP  (cytosol_0)
   Genes: unknown gene

11. alpha-D-Glucose 1-phosphate 1,6-phosphomutase (rxn00704_c0), EC 5.4.2.2, 5.4.2.5
   D-glucose-6-phosphate -> Glucose-1-phosphate  (cytosol_0)
   Genes: unknown gene

Genes: Tepidimicrobiaceae_MAG_06__testmultiplegenomes.RAST.CDS.1699, Tepidimicrobiaceae_MAG_06__testmultiplegenomes.RAST.CDS.947, Tepidimicrobiaceae_MAG_06__testmultiplegenomes.RAST.CDS.1291, Tepidimicrobiaceae_MAG_06__testmultiplegenomes.RAST.CDS.1683, Tepidimicrobiaceae_MAG_06__testmultiplegenomes.RAST.CDS.921, Tepidimicrobiaceae_MAG_06__testmultiplegenomes.RAST.CDS.930, Tepidimicrobiaceae_MAG_06__testmultiplegenomes.RAST.CDS.1289, Tepidimicrobiaceae_MAG_06__testmultiplegenomes.RAST.CDS.1290, Tepidimicrobiaceae_MAG_06__testmultiplegenomes.RAST.CDS.1428, Tepidimicrobiaceae_MAG_06__testmultiplegenomes.RAST.CDS.1288, Tepidimicrobiaceae_MAG_06__testmultiplegenomes.RAST.CDS.1287